EMBL GEMs Actinomyces israelii DSM 43320: Fatty acid activation
Organism: Actinomyces israelii DSM 43320
6 reactions and 7 genes.
The model file names no subsystems; reactions are grouped by the subsystem or pathway that their identifiers have in BiGG, VMH, KEGG or MetaCyc, so a group may be only a fragment of its pathway.

1. Fatty acid  CoA ligase  hexadecanoate, EC 6.2.1.3
   ATP + CoA + Hexadecanoate (n-C16:0) -> AMP + Palmitoyl-CoA (n-C16:0CoA) + Diphosphate  (cytosol)
   Genes: WP_043561560.1 or WP_043561563.1 or WP_043562923.1 or WP_052374714.1 or WP_052374831.1 or WP_084682444.1 or WP_084682534.1

2. Fatty acid  CoA ligase  hexadecenoate
   ATP + CoA + Hexadecenoate (n-C16:1) -> AMP + Hexadecenoyl-CoA (n-C16:1CoA) + Diphosphate  (cytosol)
   Genes: WP_043562923.1 or WP_052374714.1 or WP_084682534.1

3. Fatty acid  CoA ligase  octadecanoate, EC 6.2.1.3
   ATP + CoA + Octadecanoate (n-C18:0) -> AMP + Diphosphate + Stearoyl-CoA (n-C18:0CoA)  (cytosol)
   Genes: WP_084682534.1

4. Fatty acid  CoA ligase  octadecenoate
   ATP + CoA + Octadecenoate (n-C18:1) -> AMP + Octadecenoyl-CoA (n-C18:1CoA) + Diphosphate  (cytosol)
   Genes: WP_043562923.1 or WP_052374714.1 or WP_084682534.1

5. Fatty-acid--CoA ligase
   ATP + CoA + Arachidic acid -> AMP + Diphosphate + Arachidyl coenzyme A  (cytosol)
   Genes: WP_084682534.1

6. Fatty-acid--CoA ligase (octanoate), EC 6.2.1.3
   ATP + CoA + Octanoate (n-C8:0) -> AMP + Octanoyl-CoA (n-C8:0CoA) + Diphosphate  (cytosol)
   Genes: WP_052374831.1 or WP_084682534.1

Genes: WP_043561560.1, WP_043561563.1, WP_043562923.1, WP_052374714.1, WP_052374831.1, WP_084682444.1, WP_084682534.1